Benzoate degradation in Gordonia bronchialis (strain ATCC 25592 / DSM 43247 / JCM 3198 / NCTC 10667)
Subsystem of Path2Models BMID000000140559, a genome-scale metabolic model of Gordonia bronchialis (strain ATCC 25592 / DSM 43247 / JCM 3198 / NCTC 10667). It holds 23 reactions and 92 genes.
The model assigns no subsystems; reactions are grouped by the KEGG pathway of their KEGG reaction, so a group may be only a fragment of its pathway. Arrows are two-way because the pipeline did not curate directions.

reaction | equation | compartment | EC | gene rule | PMID
MNXR1863_i: (S)-3-Hydroxybutanoyl-CoA hydro-lyase | H2O + crotonoyl-CoA(4-) <-> (S)-3-hydroxybutanoyl-CoA(4-) | intracellular | 4.2.1.-, 4.2.1.116, 4.2.1.17, 4.2.1.55 | Gbro_0491 or Gbro_0908 or Gbro_0929 or Gbro_1279 or Gbro_2737 or Gbro_3271 or Gbro_3826 or Gbro_3960 or Gbro_3981 or Gbro_4172 or Gbro_4173 or Gbro_4282 or Gbro_4503 or MetaCyc_GHJF_501_MONOMER or MetaCyc_GHJF_870_MONOMER or MetaCyc_GHJF_915_MONOMER or MetaCyc_GHJF_920_MONOMER or MetaCyc_GHJF_936_MONOMER or MetaCyc_GHJF_1295_MONOMER or MetaCyc_GHJF_1544_MONOMER or MetaCyc_GHJF_1808_MONOMER or MetaCyc_GHJF_2572_MONOMER or MetaCyc_GHJF_2585_MONOMER or MetaCyc_GHJF_2765_MONOMER or MetaCyc_GHJF_2962_MONOMER or MetaCyc_GHJF_3164_MONOMER or MetaCyc_GHJF_3239_MONOMER or MetaCyc_GHJF_3309_MONOMER or MetaCyc_GHJF_3393_MONOMER or MetaCyc_GHJF_3398_MONOMER or MetaCyc_GHJF_3870_MONOMER or MetaCyc_GHJF_4004_MONOMER or MetaCyc_GHJF_4025_MONOMER or MetaCyc_GHJF_4215_MONOMER or MetaCyc_GHJF_4216_MONOMER or MetaCyc_GHJF_4323_MONOMER | -
MNXR5688_i: (S)-3-Hydroxybutanoyl-CoA:NADP+ oxidoreductase | H(+) + acetoacetyl-CoA(4-) + NADPH <-> (S)-3-hydroxybutanoyl-CoA(4-) + NADP(+) | intracellular | 1.1.1.157, 1.1.1.35 | Gbro_0764 or Gbro_4129 or Gbro_4503 | -
MNXR16233_i: R05622 | H(+) + benzoate + dioxygen + NADPH <-> (1R,6S)-1,6-dihydroxycyclohexa-2,4-diene-1-carboxylate + NADP(+) | intracellular | 1.14.12.10 | Gbro_4158 or Gbro_4159 or Gbro_4160 | -
MNXR986_i: R05621 | H(+) + NADH(2-) + benzoate + dioxygen <-> (1R,6S)-1,6-dihydroxycyclohexa-2,4-diene-1-carboxylate + NAD(+) | intracellular | 1.14.12.10 | Gbro_4158 or Gbro_4159 or Gbro_4160 or MetaCyc_GHJF_4201_MONOMER or MetaCyc_GHJF_4202_MONOMER | -
MNXR59883_i: R05582 | H(+) + NADH(2-) + 2-ketocyclohexane-1-carboxyl-CoA <-> 2-hydroxy-cyclohexane-1-carboxyl-CoA + NAD(+) | intracellular | 1.1.1.- | Gbro_2929 | -
MNXR55632_i: 2-Hydroxymuconate semialdehyde:NAD+ 6-oxidoreductase | 2-Hydroxymuconate semialdehyde + H2O + NAD(+) <-> H(+) + NADH(2-) + (3E)-2-oxohex-3-enedioate | intracellular | 1.2.1.-, 1.2.1.32, 1.2.1.85 | Gbro_0237 or MetaCyc_GHJF_240_MONOMER | -
MNXR59574_i: R03966 | (3E)-2-oxohex-3-enedioate <-> (3E)-2-oxohex-3-enedioate | intracellular | 5.3.2.-, 5.3.2.6 | Gbro_0226 or Gbro_2951 or MetaCyc_GHJF_229_MONOMER or MetaCyc_GHJF_238_MONOMER or MetaCyc_GHJF_2952_MONOMER or MetaCyc_GHJF_2983_MONOMER or MetaCyc_GHJF_4271_MONOMER | -
MNXR59375_i: 4-Oxalocrotonate carboxy-lyase | H(+) + (3E)-2-oxohex-3-enedioate <-> CO(2) + 2-Hydroxy-2,4-pentadienoate | intracellular | 4.1.1.77 | Gbro_0225 or MetaCyc_GHJF_228_MONOMER | -
MNXR55634_i: 2-hydroxymuconate-semialdehyde formylhydrolase | 2-Hydroxymuconate semialdehyde + H2O <-> H(+) + formate + 2-Hydroxy-2,4-pentadienoate | intracellular | 3.7.1.9 | - | -
MNXR3976_i: R02601 | H2O + 2-Hydroxy-2,4-pentadienoate <-> 4-hydroxy-2-oxopentanoate | intracellular | 4.2.1.-, 4.2.1.80 | MetaCyc_GHJF_227_MONOMER or MetaCyc_GHJF_916_MONOMER | -
MNXR2997_i: 4-hydroxy-2-oxopentanoate pyruvate-lyase (acetaldehyde-forming) | pyruvate + acetaldehyde <-> 4-hydroxy-2-oxopentanoate | intracellular | 4.1.3.39 | Gbro_0238 or Gbro_0911 or MetaCyc_GHJF_241_MONOMER or MetaCyc_GHJF_918_MONOMER | -
MNXR228_i: 4-Carboxymuconolactone carboxy-lyase | H(+) + 2-(carboxylatomethyl)-5-oxo-2,5-dihydro-2-furoate(2-) <-> CO(2) + 5-oxo-4,5-dihydro-2-furylacetate | intracellular | 4.1.1.44 | Gbro_3850 or MetaCyc_GHJF_3894_MONOMER | -
MNXR4008_i: 4-carboxymethylbut-3-en-4-olide enol-lactonohydrolase | H2O + 5-oxo-4,5-dihydro-2-furylacetate <-> H(+) + 3-oxoadipate | intracellular | 3.1.1.24 | Gbro_4165 or MetaCyc_GHJF_4208_MONOMER | -
MNXR3657_i: 5-oxo-2,5-dihydrofuran-2-acetate delta3-delat2-isomerase | 5-oxo-2,5-dihydro-2-furylacetate <-> 5-oxo-4,5-dihydro-2-furylacetate | intracellular | 5.3.3.4 | Gbro_4155 or MetaCyc_GHJF_4198_MONOMER | -
MNXR60518_i: 2,3-dihydroxybenzenesulfonate 2,3-dioxygenase | H2O + 2,3-dihydroxybenzenesulfonate + dioxygen <-> 2 H(+) + (3E)-2-oxohex-3-enedioate + HSO(3)(-) | intracellular | 1.13.11.2 | Gbro_0240 or MetaCyc_GHJF_243_MONOMER | -
MNXR353_i: acetaldehyde:NAD+ oxidoreductase (CoA-acetylating) | H(+) + NADH(2-) + acetyl-CoA(4-) <-> CoA + acetaldehyde + NAD(+) | intracellular | 1.2.1.10 | Gbro_0910 or MetaCyc_GHJF_140_MONOMER or MetaCyc_GHJF_2825_MONOMER or MetaCyc_GHJF_2943_MONOMER or MetaCyc_GHJF_3866_MONOMER or MetaCyc_GHJF_4036_MONOMER or MetaCyc_GHJF_4154_MONOMER or MetaCyc_GHJF_242_MONOMER or MetaCyc_GHJF_917_MONOMER | -
MNXR341_i: Acetyl-CoA:acetyl-CoA C-acetyltransferase | CoA + acetoacetyl-CoA(4-) <-> 2 acetyl-CoA(4-) | intracellular | 2.3.1.16, 2.3.1.9 | Gbro_1524 or Gbro_1615 or Gbro_1950 or Gbro_3355 or Gbro_3966 or Gbro_3971 or Gbro_3993 or Gbro_4166 or Gbro_4453 or Gbro_4504 | -
MNXR209_i: Succinyl-CoA:acetyl-CoA C-acyltransferase | CoA + 3-oxoadipyl-CoA(5-) <-> acetyl-CoA(4-) + succinyl-CoA(5-) | intracellular | 2.3.1.-, 2.3.1.16, 2.3.1.174 | Gbro_0453 | -
MNXR1048_i: Catechol:oxygen 1,2-oxidoreductase(decyclizing) | 2 H(+) + cis,cis-muconate <-> catechol + dioxygen | intracellular | 1.13.11.1 | Gbro_4154 or MetaCyc_GHJF_4197_MONOMER | -
MNXR55134_i: Catechol:oxygen 2,3-oxidoreductase (decyclizing) | H(+) + 2-Hydroxymuconate semialdehyde <-> H(+) + catechol + dioxygen | intracellular | 1.13.11.2 | Gbro_0240 or MetaCyc_GHJF_243_MONOMER | -
MNXR4119_i: Protocatechuate:oxygen 3,4-oxidoreductase (decyclizing) | 2 H(+) + 3-carboxy-cis,cis-muconate(3-) <-> 3,4-dihydroxybenzoate + dioxygen | intracellular | 1.13.11.3 | - | -
MNXR3655_i: 2-Carboxy-2,5-dihydro-5-oxofuran-2-acetate lyase (decyclizing) | H(+) + 3-carboxy-cis,cis-muconate(3-) <-> 2-(carboxylatomethyl)-5-oxo-2,5-dihydro-2-furoate(2-) | intracellular | 5.5.1.2 | - | -
MNXR3656_i: 2,5-Dihydro-5-oxofuran-2-acetate lyase (decyclizing) | H(+) + cis,cis-muconate <-> 5-oxo-2,5-dihydro-2-furylacetate | intracellular | 5.5.1.1 | MetaCyc_GHJF_4199_MONOMER | -

Genes: Gbro_0491, Gbro_0908, Gbro_0929, Gbro_1279, Gbro_2737, Gbro_3271, Gbro_3826, Gbro_3960, Gbro_3981, Gbro_4172, Gbro_4173, Gbro_4282, Gbro_4503, MetaCyc_GHJF_501_MONOMER, MetaCyc_GHJF_870_MONOMER, MetaCyc_GHJF_915_MONOMER, MetaCyc_GHJF_920_MONOMER, MetaCyc_GHJF_936_MONOMER, MetaCyc_GHJF_1295_MONOMER, MetaCyc_GHJF_1544_MONOMER, MetaCyc_GHJF_1808_MONOMER, MetaCyc_GHJF_2572_MONOMER, MetaCyc_GHJF_2585_MONOMER, MetaCyc_GHJF_2765_MONOMER, MetaCyc_GHJF_2962_MONOMER, MetaCyc_GHJF_3164_MONOMER, MetaCyc_GHJF_3239_MONOMER, MetaCyc_GHJF_3309_MONOMER, MetaCyc_GHJF_3393_MONOMER, MetaCyc_GHJF_3398_MONOMER, MetaCyc_GHJF_3870_MONOMER, MetaCyc_GHJF_4004_MONOMER, MetaCyc_GHJF_4025_MONOMER, MetaCyc_GHJF_4215_MONOMER, MetaCyc_GHJF_4216_MONOMER, MetaCyc_GHJF_4323_MONOMER, Gbro_1524, Gbro_1615, Gbro_1950, Gbro_3355, Gbro_3966, Gbro_3971, Gbro_3993, Gbro_4166, Gbro_4453, Gbro_4504, Gbro_0238, Gbro_0911, MetaCyc_GHJF_241_MONOMER, MetaCyc_GHJF_918_MONOMER, Gbro_3850, MetaCyc_GHJF_3894_MONOMER, Gbro_2929, Gbro_0764, Gbro_4129, Gbro_0453, Gbro_4165, MetaCyc_GHJF_4208_MONOMER, Gbro_4155, MetaCyc_GHJF_4198_MONOMER, Gbro_4154, MetaCyc_GHJF_4197_MONOMER, Gbro_4158, Gbro_4159, Gbro_4160, MetaCyc_GHJF_4201_MONOMER, MetaCyc_GHJF_4202_MONOMER, Gbro_0240, MetaCyc_GHJF_243_MONOMER, Gbro_0226, Gbro_2951, MetaCyc_GHJF_229_MONOMER, MetaCyc_GHJF_238_MONOMER, MetaCyc_GHJF_2952_MONOMER, MetaCyc_GHJF_2983_MONOMER, MetaCyc_GHJF_4271_MONOMER, Gbro_0237, MetaCyc_GHJF_240_MONOMER, Gbro_0225, MetaCyc_GHJF_228_MONOMER, Gbro_0910, MetaCyc_GHJF_140_MONOMER, MetaCyc_GHJF_2825_MONOMER, MetaCyc_GHJF_2943_MONOMER, MetaCyc_GHJF_3866_MONOMER, MetaCyc_GHJF_4036_MONOMER, MetaCyc_GHJF_4154_MONOMER, MetaCyc_GHJF_242_MONOMER, MetaCyc_GHJF_917_MONOMER, MetaCyc_GHJF_4199_MONOMER, MetaCyc_GHJF_227_MONOMER, MetaCyc_GHJF_916_MONOMER